adenine and adenosine salvage III in an organism or community that the file does not name
Subsystem of SRR22360839_bin.14 (ParkinsonLab/Chicken_microbiome), a genome-scale metabolic model of an organism or community that the file does not name. It holds 13 reactions and 3 genes.

1. Adenosine:phosphate alpha-D-ribosyltransferase (rxn01138_c0), EC 2.4.2.1
   Phosphate + Adenosine <=> Adenine + Ribose 1-phosphate  (cytosol)
   Genes: k141_82965_117_806
   KEGG R01561; MetaNetX MNXR103343

2. AMP:diphosphate phospho-D-ribosyltransferase (rxn00139_c0), EC 2.4.2.7
   PRPP + Adenine => H+ + AMP + PPi  (cytosol)
   Genes: k141_58805_399_908
   KEGG R00190; MetaNetX MNXR95482

3. Deoxyadenosine:orthophosphate ribosyltransferase (rxn01859_c0), EC 2.4.2.1
   Phosphate + Deoxyadenosine <=> Adenine + deoxyribose-1-phosphate  (cytosol)
   Genes: k141_82965_117_806
   KEGG R02557; MetaNetX MNXR103344

4. Deoxyguanosine:orthophosphate ribosyltransferase (rxn01446_c0), EC 2.4.2.1
   Phosphate + Deoxyguanosine <=> Guanine + deoxyribose-1-phosphate  (cytosol)
   Genes: k141_82965_117_806 or k141_83638_69_890
   KEGG R01969; MetaNetX MNXR103346

5. GMP:diphosphate 5-phospho-alpha-D-ribosyltransferase (rxn00915_c0), EC 2.4.2.7
   PRPP + Guanine => H+ + PPi + GMP  (cytosol)
   Genes: k141_58805_399_908
   KEGG R01229; MetaNetX MNXR100409

6. guanosine:phosphate alpha-D-ribosyltransferase (rxn01548_c0), EC 2.4.2.1
   Phosphate + Guanosine <=> Guanine + Ribose 1-phosphate  (cytosol)
   Genes: k141_82965_117_806
   KEGG R02147; MetaNetX MNXR103345

7. inosine:phosphate alpha-D-ribosyltransferase (rxn01358_c0), EC 2.4.2.1
   Phosphate + Inosine <=> Ribose 1-phosphate + HYXN  (cytosol)
   Genes: k141_82965_117_806
   KEGG R01863; MetaNetX MNXR103347

8. Deoxyinosine:orthophosphate ribosyltransferase (rxn01985_c0), EC 2.4.2.1
   Phosphate + Deoxyinosine <=> deoxyribose-1-phosphate + HYXN  (cytosol)
   Genes: k141_82965_117_806 or k141_83638_69_890
   KEGG R02748; MetaNetX MNXR103348

9. deoxyuridine:orthophosphate 2-deoxy-D-ribosyltransferase (rxn01799_c0), EC 2.4.2.1
   Phosphate + Deoxyuridine <=> Uracil + deoxyribose-1-phosphate  (cytosol)
   Genes: k141_82965_117_806 or k141_83638_69_890
   KEGG R02484; MetaNetX MNXR97818

10. purine-nucleoside:phosphate ribosyltransferase (rxn01684_c0), EC 2.4.2.1
   Phosphate + Nebularine <=> Ribose 1-phosphate + Purine  (cytosol)
   Genes: k141_82965_117_806
   KEGG R08368; MetaNetX MNXR103350

11. N-Ribosylnicotinamide:orthophosphate ribosyltransferase (rxn01646_c0), EC 2.4.2.1
   Phosphate + N-Ribosylnicotinamide => H+ + Ribose 1-phosphate + Nicotinamide  (cytosol)
   Genes: k141_82965_117_806
   KEGG R02294; MetaNetX MNXR103048

12. Nicotinate D-ribonucleoside:orthophosphate ribosyltransferase (rxn01647_c0), EC 2.4.2.1
   Phosphate + Nicotinate D-ribonucleoside => H+ + Ribose 1-phosphate + Niacin  (cytosol)
   Genes: k141_82965_117_806
   KEGG R02295; MetaNetX MNXR102011

13. Xanthosine:orthophosphate ribosyltransferase (rxn01649_c0), EC 2.4.2.1
   Phosphate + Xanthosine => Ribose 1-phosphate + XAN  (cytosol)
   Genes: k141_82965_117_806
   KEGG R02297; MetaNetX MNXR103349